Nostoc-punctiforme (paromita98/RECONSTRUCTION-OF-GENOME-SCALE-METABOLIC-MODEL): fatty acid beta-oxidation (peroxisome, yeast)
Organism: Nostoc punctiforme
19 reactions.

1. Succinyl-CoA:acetyl-CoA C-acyltransferase, EC 2.3.1.16
   CoA + 3-Oxoadipyl-CoA -> Acetyl-CoA + Succinyl-CoA  (cytosol)
   KEGG R00829; MetaNetX MNXR94967

2. acetyl-CoA:propanoyl-CoA 2-C-acetyltransferase, EC 2.3.1.16
   Acetyl-CoA + Propionyl-CoA <-> CoA + 2-Methylacetoacetyl-CoA  (cytosol)
   KEGG R00927; MetaNetX MNXR95195

3. butanoyl-CoA:acetyl-CoA C-butanoyltransferase, EC 2.3.1.16
   Acetyl-CoA + Butyryl-CoA <-> CoA + 3-Oxohexanoyl-CoA  (cytosol)
   KEGG R01177; MetaNetX MNXR95196

4. Octanoyl-CoA:acetyl-CoA C-acyltransferase, EC 2.3.1.16
   Acetyl-CoA + Octanoyl-CoA <-> CoA + 3-Oxodecanoyl-CoA  (cytosol)
   KEGG R03778; MetaNetX MNXR95198

5. myristoyl-CoA:acetylCoA C-myristoyltransferase, EC 2.3.1.16
   Acetyl-CoA + Myristoyl-CoA <-> CoA + 3-Oxopalmitoyl-CoA  (cytosol)
   KEGG R03991; MetaNetX MNXR95203

6. Decanoyl-CoA:acetyl-CoA C-acyltransferase, EC 2.3.1.16
   Acetyl-CoA + Decanoyl-CoA <-> CoA + 3-Oxododecanoyl-CoA  (cytosol)
   KEGG R04742; MetaNetX MNXR95200

7. Hexanoyl-CoA:acetyl-CoA C-acyltransferase, EC 2.3.1.16
   Acetyl-CoA + Hexanoyl-CoA <-> CoA + 3-Oxooctanoyl-CoA  (cytosol)
   KEGG R04747; MetaNetX MNXR109092

8. rxn03796, EC 2.3.1.16
   CoA + Benzoyl acetyl-CoA <-> H+ + Acetyl-CoA + Benzoyl-CoA  (cytosol)
   KEGG R05506; MetaNetX MNXR109642

9. Acyl-CoA:acetyl-CoA C-acyltransferase, EC 2.3.1.16
   Acetyl-CoA + Acyl-CoA <-> CoA + 3-Oxoacyl-CoA  (cytosol)
   KEGG R00391; MetaNetX MNXR100928

10. Lauroyl-CoA:acetyl-CoA C-acyltransferase, EC 2.3.1.16
   Acetyl-CoA + Lauroyl-CoA <-> CoA + 3-Oxotetradecanoyl-CoA  (cytosol)
   KEGG R03858; MetaNetX MNXR95201

11. rxn07681, EC 2.3.1.16
   Acetyl-CoA + OPC6-CoA <-> CoA + 3-Oxo-OPC8-CoA  (cytosol)
   KEGG R07891; MetaNetX MNXR111474

12. rxn07685, EC 2.3.1.16
   Acetyl-CoA + OPC4-CoA <-> CoA + 3-Oxo-OPC6-CoA  (cytosol)
   KEGG R07895; MetaNetX MNXR111478

13. rxn07689, EC 2.3.1.16
   Acetyl-CoA + (+)-7-Isojasmonic acid CoA <-> CoA + 3-Oxo-OPC4-CoA  (cytosol)
   KEGG R07899; MetaNetX MNXR111482

14. rxn07727, EC 2.3.1.16
   Acetyl-CoA + (4Z,7Z,10Z,13Z,16Z,19Z)-Docosahexaenoyl-CoA <-> CoA + (6Z,9Z,12Z,15Z,18Z,21Z)-3-Oxotetracosahexa-6,9,12,15,18,21-enoyl-CoA  (cytosol)
   KEGG R07937; MetaNetX MNXR111520

15. rxn07743, EC 2.3.1.16
   Acetyl-CoA + (4Z,7Z,10Z,13Z,16Z)-Docosapentaenoyl-CoA <-> CoA + (6Z,9Z,12Z,15Z,18Z)-3-Oxotetracosapenta-6,9,12,15,18-enoyl-CoA  (cytosol)
   KEGG R07953; MetaNetX MNXR111536

16. 7-methyl-3-oxo-6-octenoyl-CoA:acetyl-CoA C-acyltransferase, EC 2.3.1.16
   CoA + 7-Methyl-3-oxo-6-octenoyl-CoA <-> Acetyl-CoA + 5-Methylhex-4-enoyl-CoA  (cytosol)
   KEGG R08091; MetaNetX MNXR111670

17. 3-methylcrotonyl-CoA:acetyl-CoA C-acyltransferase, EC 2.3.1.16
   CoA + 5-Methyl-3-oxo-4-hexenoyl-CoA <-> H+ + Acetyl-CoA + Dimethylacryloyl-CoA  (cytosol)
   KEGG R08095; MetaNetX MNXR111674

18. acetyl-CoA C-acyltransferase, putative / 3-ketoacyl-CoA thiolase, putative, EC 2.3.1.16
   CoA + 3alpha,7alpha-Dihydroxy-5beta-24-oxocholestanoyl-CoA -> Propionyl-CoA + Chenodeoxyglycocholoyl-CoA  (cytosol)

19. 3-ketoacyl-CoA thiolase, EC 2.3.1.16
   CoA + 3-Oxostearoyl-CoA -> H+ + Acetyl-CoA + Palmitoyl-CoA  (cytosol)